One subsystem of AGORA2 Ruminococcaceae nov ERR1022409, a genome-scale metabolic model of Ruminococcaceae nov ERR1022409, version 2.01: 8 reactions and 5 genes.

1. acyl-carrier protein synthase, EC 2.7.8.7
   apoprotein + CoA -> acyl carrier protein + H+ + adenosine 3,5-bismonophosphate(4-)  (cytosol)

2. 2 dehydropantoate 2 reductase, EC 1.1.1.169
   2-Dehydropantoate + H+ + NADPH <-> NADP+ + (R)-Pantoate  (cytosol)
   Genes: ERR1022409.contigs.RAST.CDS.53

3. Pantothenate Kinase, EC 2.7.1.33
   ATP + (R)-Pantothenate -> D-4-Phosphopantothenate + ADP + H+  (cytosol)
   Genes: ERR1022409.contigs.RAST.CDS.1110

4. Phosphopantothenate-Cysteine Ligase, EC 6.3.2.-, 6.3.2.5
   D-4-Phosphopantothenate + ATP + L-cysteine -> N-((R)-4-Phosphopantothenoyl)-L-cysteine + AMP + H+ + Diphosphate  (cytosol)
   Genes: ERR1022409.contigs.RAST.CDS.1096

5. Phosphopantothenoylcysteine Decarboxylase, EC 4.1.1.36
   N-((R)-4-Phosphopantothenoyl)-L-cysteine + H+ -> CO2 + Pantetheine 4-phosphate  (cytosol)
   Genes: ERR1022409.contigs.RAST.CDS.1096 and ERR1022409.contigs.RAST.CDS.1096

6. Phosphopantetheine Adenylyltransferase (Ec 2.7.7.3)
   ATP + H+ + Pantetheine 4-phosphate -> Dephospho-CoA + Diphosphate  (cytosol)
   Genes: ERR1022409.contigs.RAST.CDS.2058

7. Dephospho Coenzyme A Kinase, EC 2.7.1.24
   ATP + Dephospho-CoA -> ADP + CoA + H+  (cytosol)
   Genes: ERR1022409.contigs.RAST.CDS.1851

8. (R)-4-Phosphopantothenate:L-Cysteine Ligase Ec:6.3.2.5
   D-4-Phosphopantothenate + CTP + L-cysteine -> N-((R)-4-Phosphopantothenoyl)-L-cysteine + CMP + H+ + Diphosphate  (cytosol)
   Genes: ERR1022409.contigs.RAST.CDS.1096

Genes: ERR1022409.contigs.RAST.CDS.1851, ERR1022409.contigs.RAST.CDS.53, ERR1022409.contigs.RAST.CDS.1110, ERR1022409.contigs.RAST.CDS.1096, ERR1022409.contigs.RAST.CDS.2058

Subsystem: CoA synthesis